AGORA2 Streptococcus mutans TCI 222: Alanine and aspartate metabolism
Organism: Streptococcus mutans TCI 222
8 reactions and 13 genes.

1. Alanine Racemase, EC 5.1.1.1
   L-alanine ⇌ D-alanine  (cytosol)
   Genes: KA9_RS0108005 or WP_002263464.1

2. D-alanine--D-alanine ligase (EC 6.3.2.4)
   2 D-alanine + ATP → ADP + D-Alanyl-D-alanine + proton + hydrogenphosphate  (cytosol)

3. N-Acetyl-L-Aspartate Amidohydrolase, EC 3.5.1.15
   N-acetyl-L-aspartate(2-) + Water → Acetate + L-aspartate  (cytosol)
   Genes: KA9_RS0107960

4. Argininosuccinate Synthase, EC 6.3.4.5
   L-aspartate + ATP + L-citrulline → AMP + N(omega)-(L-Arginino)succinate + proton + Diphosphate  (cytosol)
   Genes: KA9_RS0101430 or WP_002271220.1

5. Argininosuccinate Lyase, EC 4.3.2.1
   N(omega)-(L-Arginino)succinate ⇌ L-arginine + Fumarate  (cytosol)
   Genes: argH [WP_002265787.1] or KA9_RS0101435

6. Asparagine Synthase (Glutamine-Hydrolysing), EC 6.3.5.4
   L-aspartate + ATP + L-glutamine + Water → AMP + L-asparagine + L-glutamate + proton + Diphosphate  (cytosol)

7. L-Asparagine Amidohydrolase / Cyanoamino Acid Metabolism / Nitrogen Metabolism Ec:3.5.1.1 Ec:3.5.1.38
   L-asparagine + Water → L-aspartate + Ammonium  (cytosol)
   Genes: KA9_RS0107990 or WP_002271208.1

8. Aspartate Transaminase, EC 2.6.1.1
   2-Oxoglutarate + L-aspartate ⇌ L-glutamate + Oxaloacetate  (cytosol)
   Genes: WP_002278564.1 or KA9_RS0103595 or KA9_RS0105825 or KA9_RS0102850